iIS312_Epimastigote (mtefagh/sparseQFCA.jl): Transport, Peroxisomal
Organism: an organism or community that the file does not name
3 reactions.
The model file names no subsystems; reactions are grouped by the subsystem or pathway that their identifiers have in BiGG, VMH, KEGG or MetaCyc, so a group may be only a fragment of its pathway.

1. H2O transport  peroxisomal (H2Otp)
   H2O [cytosol] <-> H2O [peroxisome]

2. Oxaloacetate transport, glycosomal (HMR_9680)
   Oxaloacetate [peroxisome] <-> Oxaloacetate [cytosol]

3. H transporter, peroxisome (Htx)
   H+ [peroxisome] <-> H+ [cytosol]